# Cardiolipin Biosynthesis CL(16:0/20:2(11Z,14Z)/16:0/16:1(9Z)) (SMP0207006)

Organism: Homo sapiens
Category: Metabolic

## Description
Cardiolipin (CL) is an important component of the inner mitochondrial membrane where it constitutes about 20% of the total lipid composition. It is essential for the optimal function of numerous enzymes that are involved in mitochondrial energy metabolism (Wikipedia). Cardiolipin biosynthesis occurs mainly in the mitochondria, but there also exists an alternative synthesis route for CDP-diacylglycerol that takes place in the endoplasmic reticulum. This second route may supplement this pathway. All membrane-localized enzymes are coloured dark green in the image. First, dihydroxyacetone phosphate (or glycerone phosphate) from glycolysis is used by the cytosolic enzyme glycerol-3-phosphate dehydrogenase [NAD(+)] to synthesize sn-glycerol 3-phosphate. Second, the mitochondrial outer membrane enzyme glycerol-3-phosphate acyltransferase esterifies an acyl-group to the sn-1 position of sn-glycerol 3-phosphate to form 1-acyl-sn-glycerol 3-phosphate (lysophosphatidic acid or LPA). Third, the enzyme 1-acyl-sn-glycerol-3-phosphate acyltransferase converts LPA into phosphatidic acid (PA or 1,2-diacyl-sn-glycerol 3-phosphate) by esterifying an acyl-group to the sn-2 position of the glycerol backbone. PA is then transferred to the inner mitochondrial membrane to continue cardiolipin synthesis. Fourth, magnesium-dependent phosphatidate cytidylyltransferase catalyzes the conversion of PA into CDP-diacylglycerol. Fifth, CDP-diacylglycerol--glycerol-3-phosphate 3-phosphatidyltransferase synthesizes phosphatidylglycerophosphate (PGP). Sixth, phosphatidylglycerophosphatase and protein-tyrosine phosphatase dephosphorylates PGP to form phosphatidylglycerol (PG). Last, cardiolipin synthase catalyzes the synthesis of cardiolipin by transferring a phosphatidyl group from a second CDP-diacylglycerol to PG. It requires a divalent metal cation cofactor.

## Proteins
Glycerol-3-phosphate dehydrogenase [NAD(+)], cytoplasmic (GPD1, P21695); 1-Acyl-sn-glycerol-3-phosphate acyltransferase epsilon (AGPAT5, Q9NUQ2); Phosphatidate cytidylyltransferase 2 (CDS2, O95674); CDP-diacylglycerol--glycerol-3-phosphate 3-phosphatidyltransferase, mitochondrial (PGS1, Q32NB8); Phosphatidylglycerophosphatase and protein-tyrosine phosphatase 1 (PTPMT1, Q8WUK0); Cardiolipin synthase (CRLS1, Q9UJA2); Glycerol-3-phosphate acyltransferase

## Genes in the diagram
GPAM

## Metabolites
CDP-DG(16:0/16:1(9Z)); Coenzyme A; Cytidine monophosphate; Cytidine triphosphate; Dihydroxyacetone phosphate; Eicosadienoyl-CoA; Glycerol 3-phosphate; Hydrogen Ion; LysoPA(16:0/0:0); NAD; NADH; PA(16:0/20:2(11Z,14Z)); PG(16:0/16:0); Phosphate; Pyrophosphate; Water

## Reactions among these elements
1. Dihydroxyacetone phosphate + NADH => Glycerol 3-phosphate + NAD; enzyme: Glycerol-3-phosphate dehydrogenase [NAD(+)], cytoplasmic (GPD1)
2. LysoPA(16:0/0:0) + Eicosadienoyl-CoA => Coenzyme A + PA(16:0/20:2(11Z,14Z)); enzyme: 1-Acyl-sn-glycerol-3-phosphate acyltransferase epsilon

## References
PMID 16678169, PMID 21173190, PMID 22409430, PMID 16460752, PMID 24549054, PMID 7772607, PMID 14702039, PMID 17974005